Model Exported from COBRA Toolbox (qLSLab/integrate): Histidine metabolism
Organism: an organism or community that the file does not name
5 reactions and 11 genes.
The model file names no subsystems; reactions are grouped by the subsystem or pathway that their identifiers have in BiGG, VMH, KEGG or MetaCyc, so a group may be only a fragment of its pathway.

- ribose5phosphatec + ATPc -> AMPc + Hc + PRPPc in the cytoplasm. PRPS1 (EC 2.7.6.1), encoded by HGNC:9465 or HGNC:9462 or HGNC:9463.
- histidinec -> NH3c + urcanc in the cytoplasm. HISD (EC 4.3.1.3), encoded by HGNC:4806.
- H2Oc + urcanc -> 4izpc in the cytoplasm. Urocanase (EC 4.2.1.49), encoded by HGNC:642 or HGNC:7103 or HGNC:638 or HGNC:634 or HGNC:637 or HGNC:633.
- H2Oc + 4izpc -> Hc + forgluc in the cytoplasm. Imidazolonepropionase (EC 3.5.2, 3.5.2.7), encoded by HGNC:28577.
- H2Oc + THFc + forgluc -> glutamatec + 5forthfc in the cytoplasm. Formimidoyltransferase cyclodeaminase (EC 2.1.2.5, 4.3.1.4), no gene assigned.